AGORA2 Pseudomonas aeruginosa ATCC 14886, a genome-scale metabolic model of Pseudomonas aeruginosa ATCC 14886: subsystems with one or two reactions
Reactions are grouped by the subsystem they have in other AGORA2 strains.

- 10-Deoxymethymycin + H+ + NADPH + O2 -> H2O + Methymycin + NADP+ in the cytoplasm. 10-deoxymethymycin,reduced ferredoxin:oxygen oxidoreductase (methymycin-forming), encoded by WP_003121662.1.
- 10-Deoxymethymycin + H+ + NADPH + O2 -> H2O + NADP+ + Neomethymycin in the cytoplasm. 10-deoxymethymycin,reduced ferredoxin:oxygen oxidoreductase (neomethymycin-forming), encoded by WP_003121662.1.
Subsystem: Biosynthesis of 12-, 14- and 16-membered macrolides

- 2-Dehydro-3-deoxy-L-pentonate -> 2,5-Dioxopentanoate + H2O in the cytoplasm. 2-Dehydro-3-deoxy-L-arabinonate hydro-lyase (EC 4.2.1.43), encoded by PABE171_RS10855 or WP_003096890.1 or PABE171_RS10860.
- D-Galactarate -> 5-Dehydro-4-deoxy-D-glucarate + H2O in the cytoplasm. galactarate dehydratase (EC 4.2.1.42), encoded by PABE171_RS28715 or WP_003096179.1.
Subsystem: Ascorbate and aldarate metabolism

- ATP + Dimethylallyl diphosphate + H+ <-> Isopentenyladenosine-5-triphosphate + Diphosphate in the cytoplasm. 2-Isopentenyl-diphosphate:ATP delta2-isopentenyltransferase, encoded by WP_003123508.1 or PABE171_RS26550.
- ADP + Dimethylallyl diphosphate + H+ <-> Isopnetenyladenosine-5-diphosphate + Diphosphate in the cytoplasm. 2-Isopentenyl-diphosphate:ADP delta2-isopentenyltransferase, encoded by WP_003123508.1 or PABE171_RS26550.
Subsystem: Zeatin biosynthesis

- 3-Fluorocatechol + O2 <-> 2-Fluoro-cis,cis-muconate + 2 H+ in the cytoplasm. 3-fluorocatechol:oxygen 1,2-oxidoreductase, encoded by WP_003122649.1 or PABE171_RS15565.
- 4-Fluorocatechol + O2 <-> 3-Fluoro-cis,cis-muconate + 2 H+ in the cytoplasm. 4-fluorocatechol:oxygen 1,2-oxidoreductase, encoded by PABE171_RS15565 or WP_003122649.1.
Subsystem: Fluorobenzoate degradation

- (Hydroxymethylphenyl)succinyl-CoA + NAD+ <-> Benzoylsuccinyl-CoA + H+ + NADH in the cytoplasm. (3S)-3-Hydroxyacyl-CoA:NAD+ oxidoreductase, encoded by WP_003123675.1 or PABE171_RS18465 or WP_003122887.1 or PABE171_RS12620 or PABE171_RS17895 or PABE171_RS28860 or PABE171_RS15315 or WP_003100703.1 or WP_003122157.1 or WP_003123194.1 or PABE171_RS11470.
- 4-Methylmuconolactone <-> 3-Methylmuconolactone in the cytoplasm. 4-Carboxymethyl-4-methylbut-2-en-1,4-olide methylmutase, encoded by WP_003122351.1.
Subsystem: Toluene degradation

- 3-hydroxypropanoyl-CoA(4-) <-> H2O + acryloyl-CoA(4-) in the cytoplasm. 3-Hydroxypropionyl-CoA hydro-lyase, encoded by PABE171_RS13520 or WP_003122555.1 or WP_003091874.1 or WP_003087972.1 or WP_003104155.1 or PABE171_RS28860 or PABE171_RS12620 or WP_003114169.1 or PABE171_RS13965 or PABE171_RS23540 or WP_003116159.1 or PABE171_RS27725 or WP_003101155.1 or WP_003087759.1 or PABE171_RS08620 or WP_003086299.1 or WP_003085498.1 or PABE171_RS09335 or WP_003091478.1.
- 3-hydroxypropanoyl-CoA(4-) + ADP + phosphate <-> 3-hydroxypropionate + ATP + CoA in the cytoplasm. 3-Hydroxypropionyl-CoA Synthatase, encoded by PABE171_RS20475.
Subsystem: Carbon fixation pathways in prokaryotes

- Apigenin 7-O-beta-D-glucoside + UDP-apiose <-> Apigenin 7-O-[beta-D-apiosyl-(1->2)-beta-D-glucoside] + H+ + UDP in the cytoplasm. UDP-apiose:apigenin 7-O-beta-D-glucoside 2-O-beta-D-apiofuranosyltransferase, encoded by PABE171_RS06670.
Subsystem: Plant polysaccharide degradation

- (2-Aminoethyl)phosphonate + Pyruvate -> L-alanine + Phosphonoacetaldehyde in the cytoplasm. 2 aminoethylphosphonate pyruvate transaminase (EC 2.6.1.37), encoded by PABE171_RS21010.
Subsystem: Phosphonate and phosphinate metabolism

- (3S)-Citryl-CoA <-> Acetyl-CoA + H+ + Oxaloacetate in the cytoplasm. (3S)-citryl-CoA oxaloacetate-lyase (acetyl-CoA-forming), encoded by WP_003110198.1 or PABE171_RS12880.
Subsystem: C5-branched dibasic acid metabolism

- Caffeoyl-CoA + Quinate <-> Chlorogenate + CoA + H+ in the cytoplasm. Caffeoyl-CoA:quinate O-(hydroxycinnamoyl)transferase, encoded by PABE171_RS23005.
Subsystem: Caffeine metabolism

- CDP-4-dehydro-3-6-dideoxy-D-glucose + H2O + NAD+ <-> CDP-4-dehydro-6-deoxy-D-glucose + H+ + NADH in the cytoplasm. CDP-4-dehydro-3,6-dideoxy-D-glucose:NAD+ 3-oxydoreductase, encoded by WP_003083347.1.
- CDP-4-dehydro-3-6-dideoxy-D-glucose + H2O + NADP+ <-> CDP-4-dehydro-6-deoxy-D-glucose + H+ + NADPH in the cytoplasm. CDP-4-dehydro-3,6-dideoxy-D-glucose:NADP+ 3-oxydoreductase, encoded by WP_003083347.1.
Subsystem: Polyketide sugar unit biosynthesis

- 2,6-Dihydroxypseudooxynicotine + H2O <-> 2,6-Dihydroxypyridine + 4-Methylaminobutyrate + H+ in the cytoplasm. 2,6-dihydroxypseudooxynicotine hydrolase, encoded by PABE171_RS13205.
- Methylitaconate <-> 2,3-Dimethylmaleate in the cytoplasm. Methylitaconate delta2-delta3-isomerase, encoded by WP_033868319.1 or WP_003111521.1.
Subsystem: Nicotine degradation

- 4-Deoxy-beta-D-gluc-4-enuronosyl-(1,3)-N-acetyl-D-galactosamine 6-sulfate + H2O <-> 4-Deoxy-beta-D-gluc-4-enuronosyl-(1,3)-N-acetyl-D-galactosamine + H+ + sulfate in the cytoplasm. 4-Deoxy-beta-D-gluc-4-enuronosyl-(1,3)-N-acetyl-D-galactosamine-6-sulfate 6-sulfohydrolase, encoded by WP_003121976.1.
Subsystem: Chondroitin sulfate degradation

- 2-Oxoglutarate + Gibberellin A9 + O2 <-> CO2 + Gibberellin A4 + Succinate in the cytoplasm. (Gibberellin-9),2-oxoglutarate:oxygen oxidoreductase (3beta-hydroxylating), encoded by WP_003114311.1.
- 2-Oxoglutarate + Gibberellin 20 + O2 -> CO2 + Gibberellin 1 + Succinate in the cytoplasm. (Gibberellin-20),2-oxoglutarate:oxygen oxidoreductase (3beta-hydroxylating), encoded by WP_003114311.1.
Subsystem: Diterpenoid biosynthesis

- D-glucurono-6,3-lactone + 2 H2O + NAD+ -> D-glucarate(2-) + 3 H+ + NADH in the cytoplasm. D-Glucuronolactone:NAD+ Oxidoreductase (EC 1.2.1.3), encoded by PABE171_RS25830.
Subsystem: Vitamin C metabolism

- L-Glutamyl-tRNA(Glu) + H+ + NADPH -> L-Glutamate 1-semialdehyde + NADP+ + tRNA (Glu) in the cytoplasm. glutamyl-tRNA reductase (EC 1.2.1.70), encoded by WP_003095001.1 or PABE171_RS25645.
- ATP + L-glutamate + tRNA (Glu) -> AMP + L-Glutamyl-tRNA(Glu) + Diphosphate in the cytoplasm. Glutamyl-tRNA synthetase (EC 6.1.1.17), encoded by PABE171_RS09605.
Subsystem: tRNA Charging

- H2O + NAD+ + trans-Citral <-> Geranic acid + 2 H+ + NADH in the cytoplasm. geranial:NAD+ oxidoreductase, encoded by PABE171_RS09710 or PABE171_RS11945 or WP_003111187.1.
- 3-Hydroxy-5-methylhex-4-enoyl-CoA + NAD+ <-> 5-Methyl-3-oxo-4-hexenoyl-CoA + H+ + NADH in the cytoplasm. 3-hydroxy-5-methylhex-4-enoyl-CoA:NAD+ oxidoreductase, encoded by WP_003123675.1 or PABE171_RS18465 or WP_003122887.1 or PABE171_RS12620 or PABE171_RS17895 or PABE171_RS28860 or PABE171_RS15315 or WP_003100703.1 or WP_003122157.1 or WP_003123194.1 or PABE171_RS11470.
Subsystem: Geraniol degradation

- 2-Hydroxy-6-oxo-7-methylocta-2,4-dienoate + H2O <-> H+ + Isobutyrate, 2-Methylpropanoate + 2-Oxopent-4-enoate in the cytoplasm. 2-Hydroxy-6-oxo-7-methylocta-2,4-dienoate acylhydrolase, encoded by PABE171_RS13205.
- Acetate + H+ + 2-Oxopent-4-enoate <-> 2-Hydroxy-6-oxo-hept-2,4-dienoate + H2O in the cytoplasm. 2-hydroxymuconic semi-aldehyde (m-xylene), encoded by PABE171_RS13205.
Subsystem: Xylene degradation

- 5(S)-HPETE(1-) + 2 Reduced glutathione -> 5(S)-HETE + Oxidized glutathione + H2O in the cytoplasm. Glutathione Peroxidase (EC 1.11.1.9), encoded by WP_003090910.1 or PABE171_RS21125 or WP_003120503.1 or WP_003109429.1.
Subsystem: Arachidonic acid metabolism

- H2O + Isochorismate -> 2,3-Dihydro-2,3-dihydroxybenzoate + Pyruvate in the cytoplasm. isochorismatase (EC 3.3.2.1), encoded by PABE171_RS18205 or PABE171_RS06540 or PABE171_RS12350.
Subsystem: Biosynthesis of siderophore group nonribosomal peptides

- Protein serine <-> [Protein]-D-serine in the cytoplasm. [Protein]-L-serine epimerase, encoded by WP_003099300.1 or PABE171_RS25625.
- ATP + Protein histidine -> ADP + H+ + Protein N-pros-phosphohistidine in the cytoplasm. ATP:protein-L-histidine N(pi)-phosphotransferase, encoded by PABE171_RS19905 or WP_003085814.1.
Subsystem: Histone phosphorylation

- cis-2-Methyl-5-isopropylhexa-2,5-dienal + H2O + NAD+ <-> cis-2-Methyl-5-isopropylhexa-2,5-dienoic acid + 2 H+ + NADH in the cytoplasm. cis-2-Methyl-5-isopropylhexa-2,5-dienal dehydrogenase, encoded by PABE171_RS11945 or PABE171_RS09710 or WP_003111187.1.
- H2O + NAD+ + trans-2-Methyl-5-isopropylhexa-2,5-dienal <-> 2 H+ + NADH + trans-2-Methyl-5-isopropylhexa-2,5-dienoic acid in the cytoplasm. trans-2-Methyl-5-isopropylhexa-2,5-dienal dehydrogenase, encoded by PABE171_RS09710 or PABE171_RS11945 or WP_003111187.1.
Subsystem: Limonene and pinene degradation

- H2O + N-Methyl-2-oxoglutaramate <-> 2-Oxoglutarate + methylammonium in the cytoplasm. N-Methyl-2-oxoglutaramate methylamidohydrolase, encoded by WP_003123054.1 or WP_003123277.1 or WP_003101313.1 or WP_003095584.1 or WP_003123278.1.
- p-Hydroxyphenylethanolamine <-> (4-hydroxyphenyl)acetaldehyde + Ammonium in the cytoplasm. Octopamine hydro-lyase (deaminating), encoded by WP_003113703.1.
Subsystem: Primary amine metabolism

- 2-Methylnaphthalene + Fumarate -> Naphthyl-2-methyl-succinic acid in the cytoplasm. Spore photoproduct lyase (EC 4.1.99.-), encoded by WP_003093313.1.
Subsystem: Naphthalene degradation

- Ornithine <-> D-ornithinium(1+) in the cytoplasm. Ornithine racemase, encoded by PABE171_RS12620 or PABE171_RS17895 or PABE171_RS28860.
Subsystem: D-Arginine and D-ornithine metabolism

- ATP + CoA + H+ + oxalate(2-) <-> AMP + oxalyl-CoA + Diphosphate in the cytoplasm. Oxalate:CoA ligase (AMP-forming) (EC 6.2.1.8), encoded by PABE171_RS21190.
Subsystem: Oxalate metabolism

- (Z)-Phenylacetaldehyde oxime <-> Benzyl cyanide + H2O in the cytoplasm. (Z)-phenylacetaldehyde-oxime hydro-lyase, encoded by WP_003123566.1 or WP_033868346.1 or PABE171_RS27470 or PABE171_RS29445 or WP_003096515.1.
Subsystem: Cyanoamino acid metabolism

- H2O + Phosphonoacetaldehyde -> Acetaldehyde + phosphate in the cytoplasm. phosphonoacetaldehyde hydrolase (EC 3.11.1.1), encoded by PABE171_RS21005 or WP_003100114.1.
Subsystem: Aminophosphonate metabolism

- H2O + pantetheine -> cysteaminium + (R)-Pantothenate in the cytoplasm. (R)-Pantetheine Amidohydrolase (EC 3.5.1.92), encoded by WP_003112605.1 or PABE171_RS23110.
Subsystem: CoA catabolism

- H2O + Diphosphate -> H+ + 2 phosphate in the cytoplasm. Inorganic Diphosphatase (EC 3.6.1.1), encoded by WP_003093248.1 or PABE171_RS04965.
Subsystem: Oxidative phosphorylation

- choloyl-CoA(4-) + H2O -> Cholate + CoA + H+ in the cytoplasm. Palmitoyl Coenzyme A Hydrolase, encoded by PABE171_RS20475.
- NAD+ + 5beta-cholestane-3alpha,7alpha,26-triol <-> H+ + NADH + 3alpha,7alpha-dihydroxy-5beta-cholestan-26-al in the cytoplasm. Alcohol Dehydrogenase Bile Acid Biosynthesis, encoded by PABE171_RS28850 or PABE171_RS16430 or WP_003121899.1 or PABE171_RS01610 or PABE171_RS11000 or WP_003113628.1 or WP_003123144.1 or PABE171_RS16745 or PABE171_RS16885 or WP_003113749.1 or WP_003121937.1 or PABE171_RS21820 or WP_003122657.1.
Subsystem: Bile acid synthesis

- ATP + Lipoate <-> lipoyl-AMP(1-) + Diphosphate in the cytoplasm. RE1944 (EC 2.3.1.65), encoded by PABE171_RS23310.
Subsystem: Lipoate metabolism

- 1,2-Dehydroreticulinium + NADPH <-> NADP+ + (R)-Reticuline in the cytoplasm. (R)-reticuline:NADP+ oxidoreductase, encoded by WP_003087553.1.
Subsystem: Isoquinoline alkaloid biosynthesis

- H2O + Sedoheptulose 1,7-bisphosphate -> phosphate + Sedoheptulose 7-phosphate in the cytoplasm. Sedoheptulose 1,7-bisphosphate 1-phosphohydrolase, encoded by PABE171_RS10205.
Subsystem: Carbon fixation in photosynthetic organisms

- H+ [periplasm] + Trimethylamine N-oxide [periplasm] <-> H+ [cytoplasm] + Trimethylamine N-oxide [cytoplasm]. Trimethylamine N-oxide transport via proton symport, reversible, periplasmatic, no gene assigned.
Subsystem: Transport